A KEGG organism pathway
Organism: Simiaoa sunii (Prokaryotes > Bacteria > Clostridia > Simiaoa)
The steps and any description are KEGG's general ones. This genome's genes are matched to them by orthology.

Reaction sequence 1
1. Pyruvate => (S)-2-Acetolactate. (S)-2-Acetolactate + CO2 <=> 2 Pyruvate (R00226, EC 2.2.1.6). Catalysed by acetolactate synthase I/II/III large subunit: ilvB (H9Q77_08005), ilvB (H9Q77_09315); acetolactate synthase I/III small subunit: ilvN (H9Q77_08010), ilvN (H9Q77_08015).
2. (S)-2-Acetolactate <=> 3-Hydroxy-3-methyl-2-oxobutanoic acid (R05071, EC 1.1.1.86). Catalysed by ketol-acid reductoisomerase: ilvC (H9Q77_08020).
3. 3-Hydroxy-3-methyl-2-oxobutanoic acid => (R)-2,3-Dihydroxy-3-methylbutanoate. (R)-2,3-Dihydroxy-3-methylbutanoate + NADP+ <=> 3-Hydroxy-3-methyl-2-oxobutanoic acid + NADPH + H+ (R04440, EC 1.1.1.86). Catalysed by ketol-acid reductoisomerase: ilvC.
  Alternative to steps 2-3: (S)-2-Acetolactate => (R)-2,3-Dihydroxy-3-methylbutanoate. (R)-2,3-Dihydroxy-3-methylbutanoate + NADP+ <=> (S)-2-Acetolactate + NADPH + H+ (R04439, EC 1.1.1.86). Catalysed by ketol-acid reductoisomerase: ilvC.
4. (R)-2,3-Dihydroxy-3-methylbutanoate => 3-Methyl-2-oxobutanoic acid. (R)-2,3-Dihydroxy-3-methylbutanoate <=> 3-Methyl-2-oxobutanoic acid + H2O (R04441, EC 4.2.1.9). Catalysed by dihydroxy-acid dehydratase: ilvD (H9Q77_09320).
5. 3-Methyl-2-oxobutanoic acid <=> L-Valine. L-Valine + 2-Oxoglutarate <=> 3-Methyl-2-oxobutanoic acid + L-Glutamate (R01214, EC 2.6.1.42). Catalysed by branched-chain amino acid aminotransferase: H9Q77_10125.
6. New starting compound: 2-Oxobutanoate => (S)-2-Aceto-2-hydroxybutanoate. Pyruvate + 2-Oxobutanoate <=> (S)-2-Aceto-2-hydroxybutanoate + CO2 (R08648, EC 2.2.1.6). Catalysed by acetolactate synthase I/II/III large subunit: ilvB; acetolactate synthase I/III small subunit: ilvN.
7. (S)-2-Aceto-2-hydroxybutanoate <=> (R)-3-Hydroxy-3-methyl-2-oxopentanoate (R05069, EC 1.1.1.86). Catalysed by ketol-acid reductoisomerase: ilvC.
8. (R)-3-Hydroxy-3-methyl-2-oxopentanoate => (R)-2,3-Dihydroxy-3-methylpentanoate. (R)-2,3-Dihydroxy-3-methylpentanoate + NADP+ <=> (R)-3-Hydroxy-3-methyl-2-oxopentanoate + NADPH + H+ (R05068, EC 1.1.1.86). Catalysed by ketol-acid reductoisomerase: ilvC.
9. (R)-2,3-Dihydroxy-3-methylpentanoate => (S)-3-Methyl-2-oxopentanoic acid. (R)-2,3-Dihydroxy-3-methylpentanoate <=> (S)-3-Methyl-2-oxopentanoic acid + H2O (R05070, EC 4.2.1.9). Catalysed by dihydroxy-acid dehydratase: ilvD.
10. (S)-3-Methyl-2-oxopentanoic acid <=> L-Isoleucine. L-Isoleucine + 2-Oxoglutarate <=> (S)-3-Methyl-2-oxopentanoic acid + L-Glutamate (R02199, EC 2.6.1.42). Catalysed by branched-chain amino acid aminotransferase: H9Q77_10125.

Reaction sequence 2 (genes listed for only part of it)
1. L-Aspartate => 4-Phospho-L-aspartate. ATP + L-Aspartate <=> ADP + 4-Phospho-L-aspartate (R00480, EC 2.7.2.4). Catalysed by aspartate kinase: H9Q77_10425.
2. 4-Phospho-L-aspartate => L-Aspartate 4-semialdehyde. L-Aspartate 4-semialdehyde + Orthophosphate + NADP+ <=> 4-Phospho-L-aspartate + NADPH + H+ (R02291, EC 1.2.1.11). Catalysed by aspartate-semialdehyde dehydrogenase: asd (H9Q77_07465).
3. L-Aspartate 4-semialdehyde => L-Homoserine. L-Homoserine + NAD+ <=> L-Aspartate 4-semialdehyde + NADH + H+ (R01773, EC 1.1.1.3). Catalysed by homoserine dehydrogenase: H9Q77_07190, H9Q77_10430. Alternatively: L-Homoserine + NADP+ <=> L-Aspartate 4-semialdehyde + NADPH + H+ (R01775, EC 1.1.1.3). Catalysed by homoserine dehydrogenase: H9Q77_07190, H9Q77_10430.
4. L-Homoserine => O-Succinyl-L-homoserine. Succinyl-CoA + L-Homoserine <=> CoA + O-Succinyl-L-homoserine (R01777, EC 2.3.1.46). Catalysed by homoserine O-succinyltransferase/O-acetyltransferase: metA (H9Q77_08900).
5. O-Succinyl-L-homoserine => L-Cystathionine. O-Succinyl-L-homoserine + L-Cysteine <=> L-Cystathionine + Succinate (R03260, EC 2.5.1.48). Catalysed by cystathionine gamma-synthase: H9Q77_08800.
6. From the product of step 3: L-Homoserine => O-Phospho-L-homoserine. ATP + L-Homoserine <=> ADP + O-Phospho-L-homoserine (R01771, EC 2.7.1.39). Catalysed by phosphoserine / homoserine phosphotransferase: thrH (H9Q77_02345).
7. O-Phospho-L-homoserine => L-Cystathionine. Reaction R13363. No gene is listed for this step.
8. L-Cystathionine => L-Homocysteine. L-Cystathionine + H2O <=> L-Homocysteine + Ammonia + Pyruvate (R01286, EC 4.4.1.13). Catalysed by cysteine-S-conjugate beta-lyase: H9Q77_08795.
9. L-Homocysteine => L-Methionine. 5-Methyltetrahydrofolate + L-Homocysteine <=> Tetrahydrofolate + L-Methionine (R00946, EC 2.1.1.13). Catalysed by 5-methyltetrahydrofolate--homocysteine methyltransferase: H9Q77_08000; methionine synthase / methylenetetrahydrofolate reductase (NADH): H9Q77_05810.

Reaction sequence 3
1. L-Aspartate => 4-Phospho-L-aspartate. Reaction R00480 (H9Q77_10425), as in step 1 of reaction sequence 2.
2. 4-Phospho-L-aspartate => L-Aspartate 4-semialdehyde. Reaction R02291 (asd), as in step 2 of reaction sequence 2.
3. L-Aspartate 4-semialdehyde => (2S,4S)-4-Hydroxy-2,3,4,5-tetrahydrodipicolinate. L-Aspartate 4-semialdehyde + Pyruvate <=> (2S,4S)-4-Hydroxy-2,3,4,5-tetrahydrodipicolinate + H2O (R10147, EC 4.3.3.7). Catalysed by 4-hydroxy-tetrahydrodipicolinate synthase: H9Q77_09215.
4. (2S,4S)-4-Hydroxy-2,3,4,5-tetrahydrodipicolinate => 2,3,4,5-Tetrahydrodipicolinate. 2,3,4,5-Tetrahydrodipicolinate + NAD+ + H2O <=> (2S,4S)-4-Hydroxy-2,3,4,5-tetrahydrodipicolinate + NADH + H+ (R04198, EC 1.17.1.8). Catalysed by 4-hydroxy-tetrahydrodipicolinate reductase: H9Q77_09210. Alternatively: 2,3,4,5-Tetrahydrodipicolinate + NADP+ + H2O <=> (2S,4S)-4-Hydroxy-2,3,4,5-tetrahydrodipicolinate + NADPH + H+ (R04199, EC 1.17.1.8). Catalysed by 4-hydroxy-tetrahydrodipicolinate reductase: H9Q77_09210.
5. 2,3,4,5-Tetrahydrodipicolinate => LL-2,6-Diaminoheptanedioate. LL-2,6-Diaminoheptanedioate + 2-Oxoglutarate <=> 2,3,4,5-Tetrahydrodipicolinate + L-Glutamate + H2O (R07613, EC 2.6.1.83). Catalysed by LL-diaminopimelate aminotransferase: H9Q77_03500.
6. LL-2,6-Diaminoheptanedioate <=> meso-2,6-Diaminoheptanedioate (R02735, EC 5.1.1.7). Catalysed by diaminopimelate epimerase: H9Q77_03495.
7. meso-2,6-Diaminoheptanedioate => L-Lysine. meso-2,6-Diaminoheptanedioate <=> L-Lysine + CO2 (R00451, EC 4.1.1.20). Catalysed by diaminopimelate decarboxylase: H9Q77_06995.

Reaction sequence 4
1. Chorismate => Anthranilate. Chorismate + Ammonia <=> Anthranilate + Pyruvate + H2O (R00985, EC 4.1.3.27). Catalysed by anthranilate synthase component I: trpE (H9Q77_07090); anthranilate synthase/phosphoribosyltransferase: trpD (H9Q77_07095). Alternatively: Chorismate + L-Glutamine <=> Anthranilate + Pyruvate + L-Glutamate (R00986, EC 4.1.3.27). Catalysed by anthranilate synthase component I: trpE; anthranilate synthase/phosphoribosyltransferase: trpD.
2. Anthranilate => N-(5-Phospho-D-ribosyl)anthranilate. N-(5-Phospho-D-ribosyl)anthranilate + Diphosphate <=> Anthranilate + 5-Phospho-alpha-D-ribose 1-diphosphate (R01073, EC 2.4.2.18). Catalysed by anthranilate synthase/phosphoribosyltransferase: trpD.
3. N-(5-Phospho-D-ribosyl)anthranilate <=> 1-(2-Carboxyphenylamino)-1-deoxy-D-ribulose 5-phosphate (R03509, EC 5.3.1.24). Catalysed by phosphoribosylanthranilate isomerase: H9Q77_07105; indole-3-glycerol phosphate synthase / phosphoribosylanthranilate isomerase: H9Q77_07735.
4. 1-(2-Carboxyphenylamino)-1-deoxy-D-ribulose 5-phosphate => Indoleglycerol phosphate. 1-(2-Carboxyphenylamino)-1-deoxy-D-ribulose 5-phosphate <=> Indoleglycerol phosphate + CO2 + H2O (R03508, EC 4.1.1.48). Catalysed by indole-3-glycerol phosphate synthase: trpC (H9Q77_07100); indole-3-glycerol phosphate synthase / phosphoribosylanthranilate isomerase: H9Q77_07735.
5. Indoleglycerol phosphate => L-Tryptophan. L-Serine + Indoleglycerol phosphate <=> L-Tryptophan + D-Glyceraldehyde 3-phosphate + H2O (R02722, EC 4.2.1.20). Catalysed by tryptophan synthase alpha chain: H9Q77_07115; tryptophan synthase beta chain: trpB (H9Q77_07110).

Reaction sequence 5
1. Glycerone phosphate <=> D-Glyceraldehyde 3-phosphate. D-Glyceraldehyde 3-phosphate <=> Glycerone phosphate (R01015, EC 5.3.1.1). Catalysed by triosephosphate isomerase (TIM): H9Q77_09660.
2. D-Glyceraldehyde 3-phosphate <=> 3-Phospho-D-glyceroyl phosphate. D-Glyceraldehyde 3-phosphate + Orthophosphate + NAD+ <=> 3-Phospho-D-glyceroyl phosphate + NADH + H+ (R01061, EC 1.2.1.12). Catalysed by glyceraldehyde 3-phosphate dehydrogenase (phosphorylating): gap (H9Q77_09670).
3. 3-Phospho-D-glyceroyl phosphate <=> 3-Phospho-D-glycerate. ATP + 3-Phospho-D-glycerate <=> ADP + 3-Phospho-D-glyceroyl phosphate (R01512, EC 2.7.2.3). Catalysed by phosphoglycerate kinase: H9Q77_09665.
4. 3-Phospho-D-glycerate <=> 2-Phospho-D-glycerate. 2-Phospho-D-glycerate <=> 3-Phospho-D-glycerate (R01518, EC 5.4.2.12). Catalysed by 2,3-bisphosphoglycerate-independent phosphoglycerate mutase: H9Q77_06745.
5. 2-Phospho-D-glycerate <=> Phosphoenolpyruvate. 2-Phospho-D-glycerate <=> Phosphoenolpyruvate + H2O (R00658, EC 4.2.1.11). Catalysed by enolase 1/2/3: eno (H9Q77_06755), eno (H9Q77_11015).
6. Phosphoenolpyruvate => Pyruvate. ATP + Pyruvate <=> ADP + Phosphoenolpyruvate (R00200, EC 2.7.1.40). Catalysed by pyruvate kinase: pyk (H9Q77_00895).

Reaction sequence 6
1. L-Glutamate => N-Acetyl-L-glutamate. Acetyl-CoA + L-Glutamate <=> CoA + N-Acetyl-L-glutamate (R00259, EC 2.3.1.1). Catalysed by glutamate N-acetyltransferase / amino-acid N-acetyltransferase: argJ (H9Q77_04575); N-acetylglutamate synthase: H9Q77_04570.
2. N-Acetyl-L-glutamate => N-Acetyl-L-glutamate 5-phosphate. ATP + N-Acetyl-L-glutamate <=> ADP + N-Acetyl-L-glutamate 5-phosphate (R02649, EC 2.7.2.8). Catalysed by acetylglutamate kinase: argB (H9Q77_04580).
3. N-Acetyl-L-glutamate 5-phosphate => N-Acetyl-L-glutamate 5-semialdehyde. N-Acetyl-L-glutamate 5-semialdehyde + Orthophosphate + NADP+ <=> N-Acetyl-L-glutamate 5-phosphate + NADPH + H+ (R03443, EC 1.2.1.38). Catalysed by N-acetyl-gamma-glutamyl-phosphate reductase: H9Q77_04565.
4. N-Acetyl-L-glutamate 5-semialdehyde => N-Acetylornithine. N-Acetylornithine + 2-Oxoglutarate <=> N-Acetyl-L-glutamate 5-semialdehyde + L-Glutamate (R02283, EC 2.6.1.11). Catalysed by acetylornithine/N-succinyldiaminopimelate aminotransferase: H9Q77_04585.
5. N-Acetylornithine => L-Ornithine. N-Acetylornithine + L-Glutamate <=> L-Ornithine + N-Acetyl-L-glutamate (R02282, EC 2.3.1.35). Catalysed by glutamate N-acetyltransferase / amino-acid N-acetyltransferase: argJ.

Reaction sequence 7
1. D-Fructose 6-phosphate + D-Glyceraldehyde 3-phosphate <=> D-Erythrose 4-phosphate + D-Xylulose 5-phosphate (R01067, EC 2.2.1.1). Catalysed by transketolase: H9Q77_01030, H9Q77_01035.
2. D-Erythrose 4-phosphate + D-Fructose 6-phosphate <=> Sedoheptulose 7-phosphate + D-Glyceraldehyde 3-phosphate. Sedoheptulose 7-phosphate + D-Glyceraldehyde 3-phosphate <=> D-Erythrose 4-phosphate + D-Fructose 6-phosphate (R08575, EC 2.2.1.2). Catalysed by transaldolase: fsa (H9Q77_05190).
3. Sedoheptulose 7-phosphate + D-Glyceraldehyde 3-phosphate <=> D-Ribose 5-phosphate + D-Xylulose 5-phosphate (R01641, EC 2.2.1.1). Catalysed by transketolase: H9Q77_01030, H9Q77_01035.
4. D-Xylulose 5-phosphate <=> D-Ribulose 5-phosphate. D-Ribulose 5-phosphate <=> D-Xylulose 5-phosphate (R01529, EC 5.1.3.1). Catalysed by ribulose-phosphate 3-epimerase: rpe (H9Q77_15220).
5. D-Ribulose 5-phosphate <=> D-Ribose 5-phosphate. D-Ribose 5-phosphate <=> D-Ribulose 5-phosphate (R01056, EC 5.3.1.6). Catalysed by ribose 5-phosphate isomerase B: rpiB (H9Q77_01745).

Reaction sequence 8
1. 3-Phospho-D-glycerate <=> 3-Phosphonooxypyruvate. 3-Phospho-D-glycerate + NAD+ <=> 3-Phosphonooxypyruvate + NADH + H+ (R01513, EC 1.1.1.95). Catalysed by D-3-phosphoglycerate dehydrogenase / 2-oxoglutarate reductase: H9Q77_09300.
2. 3-Phosphonooxypyruvate <=> O-Phospho-L-serine. O-Phospho-L-serine + 2-Oxoglutarate <=> 3-Phosphonooxypyruvate + L-Glutamate (R04173, EC 2.6.1.52). Catalysed by phosphoserine aminotransferase: H9Q77_07120, serC (H9Q77_09305).
3. O-Phospho-L-serine => L-Serine. O-Phospho-L-serine + H2O <=> L-Serine + Orthophosphate (R00582, EC 3.1.3.3). Catalysed by phosphoserine / homoserine phosphotransferase: thrH.

Reaction sequence 9
1. Oxaloacetate + Acetyl-CoA => Citrate. Citrate + CoA <=> Acetyl-CoA + H2O + Oxaloacetate (R00351, EC 2.3.3.1, 2.3.3.3). Catalysed by citrate synthase: H9Q77_05490; citrate (Re)-synthase: H9Q77_07610.
2. Citrate => Isocitrate. Citrate <=> cis-Aconitate + H2O (R01325, EC 4.2.1.3). Catalysed by aconitate hydratase: H9Q77_02020. Then: Isocitrate <=> cis-Aconitate + H2O (R01900, EC 4.2.1.3). Catalysed by aconitate hydratase: H9Q77_02020. Alternatively: Citrate <=> Isocitrate (R01324, EC 4.2.1.3). Catalysed by aconitate hydratase: H9Q77_02020.
3. Isocitrate => 2-Oxoglutarate. Isocitrate + NADP+ <=> Oxalosuccinate + NADPH + H+ (R01899, EC 1.1.1.42). Catalysed by isocitrate dehydrogenase: H9Q77_07620. Then: Oxalosuccinate <=> 2-Oxoglutarate + CO2 (R00268, EC 1.1.1.42). Catalysed by isocitrate dehydrogenase: H9Q77_07620. Alternatively: Isocitrate + NADP+ <=> 2-Oxoglutarate + CO2 + NADPH + H+ (R00267, EC 1.1.1.42). Catalysed by isocitrate dehydrogenase: H9Q77_07620.

Reaction sequence 10
1. L-Glutamate => L-Glutamyl 5-phosphate. ATP + L-Glutamate <=> ADP + L-Glutamyl 5-phosphate (R00239, EC 2.7.2.11). Catalysed by glutamate 5-kinase: proB (H9Q77_07925).
2. L-Glutamyl 5-phosphate => L-Glutamate 5-semialdehyde. L-Glutamate 5-semialdehyde + Orthophosphate + NADP+ <=> L-Glutamyl 5-phosphate + NADPH + H+ (R03313, EC 1.2.1.41). Catalysed by glutamate-5-semialdehyde dehydrogenase: H9Q77_07940.
3. L-Glutamate 5-semialdehyde => (S)-1-Pyrroline-5-carboxylate. L-Glutamate 5-semialdehyde <=> (S)-1-Pyrroline-5-carboxylate + H2O (R03314). Non-enzymatic.
4. (S)-1-Pyrroline-5-carboxylate => L-Proline. L-Proline + NADP+ <=> (S)-1-Pyrroline-5-carboxylate + NADPH + H+ (R01251, EC 1.5.1.2). Catalysed by pyrroline-5-carboxylate reductase: proC (H9Q77_02375).

Reaction sequence 11
1. Carbamoyl phosphate + L-Ornithine => L-Citrulline. Carbamoyl phosphate + L-Ornithine <=> Orthophosphate + L-Citrulline (R01398, EC 2.1.3.3). Catalysed by ornithine carbamoyltransferase: argF (H9Q77_02395).
2. L-Citrulline + L-Aspartate => N-(L-Arginino)succinate. ATP + L-Citrulline + L-Aspartate <=> AMP + Diphosphate + N-(L-Arginino)succinate (R01954, EC 6.3.4.5). Catalysed by argininosuccinate synthase: H9Q77_04555.
3. N-(L-Arginino)succinate => L-Arginine + Fumarate. N-(L-Arginino)succinate <=> Fumarate + L-Arginine (R01086, EC 4.3.2.1). Catalysed by argininosuccinate lyase: argH (H9Q77_07460).

Reaction sequence 12
1. L-Serine => O-Acetyl-L-serine. L-Serine + Acetyl-CoA <=> O-Acetyl-L-serine + CoA (R00586, EC 2.3.1.30). Catalysed by serine O-acetyltransferase: cysE (H9Q77_04795).
2. O-Acetyl-L-serine + Hydrogen sulfide => L-Cysteine. O-Acetyl-L-serine + Hydrogen sulfide <=> L-Cysteine + Acetate (R00897, EC 2.5.1.47). Catalysed by cysteine synthase: cysK (H9Q77_03725).

Reaction sequence 13 (genes listed for only part of it)
1. Phosphoenolpyruvate + D-Erythrose 4-phosphate => 2-Dehydro-3-deoxy-D-arabino-heptonate 7-phosphate. Phosphoenolpyruvate + D-Erythrose 4-phosphate + H2O <=> 2-Dehydro-3-deoxy-D-arabino-heptonate 7-phosphate + Orthophosphate (R01826, EC 2.5.1.54). Catalysed by 3-deoxy-7-phosphoheptulonate synthase: H9Q77_10465.
2. 2-Dehydro-3-deoxy-D-arabino-heptonate 7-phosphate => 3-Dehydroquinate. 2-Dehydro-3-deoxy-D-arabino-heptonate 7-phosphate <=> 3-Dehydroquinate + Orthophosphate (R03083, EC 4.2.3.4). Catalysed by 3-dehydroquinate synthase: aroB (H9Q77_08400).
3. 3-Dehydroquinate => 3-Dehydroshikimate. 3-Dehydroquinate <=> 3-Dehydroshikimate + H2O (R03084, EC 4.2.1.10). Catalysed by 3-dehydroquinate dehydratase II: aroQ (H9Q77_09005).
4. 3-Dehydroshikimate => Shikimate. Reaction R02413. No gene is listed for this step.
5. Shikimate => Shikimate 3-phosphate. ATP + Shikimate <=> ADP + Shikimate 3-phosphate (R02412, EC 2.7.1.71). Catalysed by shikimate kinase: H9Q77_04520.
6. Shikimate 3-phosphate => 5-O-(1-Carboxyvinyl)-3-phosphoshikimate. Phosphoenolpyruvate + Shikimate 3-phosphate <=> Orthophosphate + 5-O-(1-Carboxyvinyl)-3-phosphoshikimate (R03460, EC 2.5.1.19). Catalysed by 3-phosphoshikimate 1-carboxyvinyltransferase: aroA (H9Q77_03720).
7. 5-O-(1-Carboxyvinyl)-3-phosphoshikimate => Chorismate. 5-O-(1-Carboxyvinyl)-3-phosphoshikimate <=> Chorismate + Orthophosphate (R01714, EC 4.2.3.5). Catalysed by chorismate synthase: aroC (H9Q77_09345).

Reaction sequence 14 (genes listed for only part of it)
1. 5-Phospho-alpha-D-ribose 1-diphosphate => 1-(5-Phospho-D-ribosyl)-ATP. 1-(5-Phospho-D-ribosyl)-ATP + Diphosphate <=> ATP + 5-Phospho-alpha-D-ribose 1-diphosphate (R01071, EC 2.4.2.17). Catalysed by ATP phosphoribosyltransferase: H9Q77_08175; ATP phosphoribosyltransferase regulatory subunit: hisZ (H9Q77_08170).
2. 1-(5-Phospho-D-ribosyl)-ATP => Phosphoribosyl-AMP. Reaction R04035. No gene is listed for this step.
3. Phosphoribosyl-AMP => 5-(5-Phospho-D-ribosylaminoformimino)-1-(5-phosphoribosyl)-imidazole-4-carboxamide. Reaction R04037. No gene is listed for this step.
4. 5-(5-Phospho-D-ribosylaminoformimino)-1-(5-phosphoribosyl)-imidazole-4-carboxamide <=> N-(5'-Phospho-D-1'-ribulosylformimino)-5-amino-1-(5''-phospho-D-ribosyl)-4-imidazolecarboxamide (R04640, EC 5.3.1.16). Catalysed by phosphoribosylformimino-5-aminoimidazole carboxamide ribotide isomerase: hisA (H9Q77_09195).
5. N-(5'-Phospho-D-1'-ribulosylformimino)-5-amino-1-(5''-phospho-D-ribosyl)-4-imidazolecarboxamide => D-erythro-1-(Imidazol-4-yl)glycerol 3-phosphate. N-(5'-Phospho-D-1'-ribulosylformimino)-5-amino-1-(5''-phospho-D-ribosyl)-4-imidazolecarboxamide + L-Glutamine <=> D-erythro-1-(Imidazol-4-yl)glycerol 3-phosphate + 1-(5'-Phosphoribosyl)-5-amino-4-imidazolecarboxamide + L-Glutamate (R04558, EC 4.3.2.10). Catalysed by imidazole glycerol-phosphate synthase subunit HisF: hisF (H9Q77_06915), H9Q77_08190; imidazole glycerol-phosphate synthase subunit HisH: hisH (H9Q77_06910).
6. D-erythro-1-(Imidazol-4-yl)glycerol 3-phosphate => 3-(Imidazol-4-yl)-2-oxopropyl phosphate. D-erythro-1-(Imidazol-4-yl)glycerol 3-phosphate <=> 3-(Imidazol-4-yl)-2-oxopropyl phosphate + H2O (R03457, EC 4.2.1.19). Catalysed by imidazoleglycerol-phosphate dehydratase: hisB (H9Q77_08185).
7. 3-(Imidazol-4-yl)-2-oxopropyl phosphate => L-Histidinol phosphate. L-Histidinol phosphate + 2-Oxoglutarate <=> 3-(Imidazol-4-yl)-2-oxopropyl phosphate + L-Glutamate (R03243, EC 2.6.1.9). Catalysed by histidinol-phosphate aminotransferase: H9Q77_13020.
8. L-Histidinol phosphate => L-Histidinol. L-Histidinol phosphate + H2O <=> L-Histidinol + Orthophosphate (R03013, EC 3.1.3.15). Catalysed by histidinol-phosphatase (PHP family): H9Q77_09675.
9. L-Histidinol => L-Histidinal. L-Histidinol + NAD+ <=> L-Histidinal + NADH + H+ (R03012, EC 1.1.1.23). Catalysed by histidinol dehydrogenase: hisD (H9Q77_08180).
10. L-Histidinal => L-Histidine. L-Histidinal + H2O + NAD+ <=> L-Histidine + NADH + H+ (R01163, EC 1.1.1.23). Catalysed by histidinol dehydrogenase: hisD.

Reaction sequence 15
1. Chorismate <=> Prephenate (R01715, EC 5.4.99.5). Catalysed by chorismate mutase: H9Q77_10435; chorismate mutase / prephenate dehydratase: pheA (H9Q77_05685).
2. Prephenate => Phenylpyruvate. Prephenate <=> Phenylpyruvate + H2O + CO2 (R01373, EC 4.2.1.51). Catalysed by chorismate mutase / prephenate dehydratase: pheA.
3. Phenylpyruvate => L-Phenylalanine. L-Phenylalanine + 2-Oxoglutarate <=> Phenylpyruvate + L-Glutamate (R00694, EC 2.6.1.1, 2.6.1.9). Catalysed by histidinol-phosphate aminotransferase: H9Q77_13020; aspartate aminotransferase: H9Q77_01275.

Reaction sequence 16
1. Chorismate => Prephenate. Reaction R01715 (H9Q77_10435, pheA), as in step 1 of reaction sequence 15.
2. Prephenate => 3-(4-Hydroxyphenyl)pyruvate. Prephenate + NAD+ <=> 3-(4-Hydroxyphenyl)pyruvate + CO2 + NADH + H+ (R01728, EC 1.3.1.12). Catalysed by prephenate dehydrogenase: H9Q77_07555.
3. 3-(4-Hydroxyphenyl)pyruvate => L-Tyrosine. L-Tyrosine + 2-Oxoglutarate <=> 3-(4-Hydroxyphenyl)pyruvate + L-Glutamate (R00734, EC 2.6.1.1, 2.6.1.9). Catalysed by histidinol-phosphate aminotransferase: H9Q77_13020; aspartate aminotransferase: H9Q77_01275.

Reaction sequence 17 (genes listed for only part of it)
1. Pyruvate => (R)-2-Methylmalate. Reaction R07399. No gene is listed for this step.
2. (R)-2-Methylmalate => 2-Methylmaleate. (R)-2-Methylmalate <=> 2-Methylmaleate + H2O (R03896, EC 4.2.1.35). Catalysed by 3-isopropylmalate/(R)-2-methylmalate dehydratase large subunit: leuC (H9Q77_09240); 3-isopropylmalate/(R)-2-methylmalate dehydratase small subunit: leuD (H9Q77_09235).
3. 2-Methylmaleate => D-erythro-3-Methylmalate. 2-Methylmaleate + H2O <=> D-erythro-3-Methylmalate (R03898, EC 4.2.1.35). Catalysed by 3-isopropylmalate/(R)-2-methylmalate dehydratase large subunit: leuC; 3-isopropylmalate/(R)-2-methylmalate dehydratase small subunit: leuD.
4. D-erythro-3-Methylmalate => 2-Oxobutanoate. 2-Oxobutanoate + CO2 + NADH + H+ <=> D-erythro-3-Methylmalate + NAD+ (R00994, EC 1.1.1.85). Catalysed by 3-isopropylmalate dehydrogenase: leuB (H9Q77_09325).

Reaction sequence 18 (genes listed for only part of it)
1. L-Methionine => S-Adenosyl-L-methionine. Orthophosphate + Diphosphate + S-Adenosyl-L-methionine <=> ATP + L-Methionine + H2O (R00177, EC 2.5.1.6). Catalysed by S-adenosylmethionine synthetase: H9Q77_02335.
2. S-Adenosyl-L-methionine => S-Adenosyl-L-homocysteine. Reaction R10404. No gene is listed for this step.
3. S-Adenosyl-L-homocysteine => S-Ribosyl-L-homocysteine. S-Adenosyl-L-homocysteine + H2O <=> S-Ribosyl-L-homocysteine + Adenine (R00194, EC 3.2.2.9). Catalysed by adenosylhomocysteine nucleosidase: H9Q77_15545.
4. S-Ribosyl-L-homocysteine => L-Homocysteine. S-Ribosyl-L-homocysteine <=> (S)-4,5-Dihydroxypentane-2,3-dione + L-Homocysteine (R01291, EC 4.4.1.21). Catalysed by S-ribosylhomocysteine lyase: H9Q77_15540.
5. L-Homocysteine => L-Cystathionine. Reaction R10305. No gene is listed for this step.
6. L-Cystathionine => L-Cysteine. Reaction R01001. No gene is listed for this step.

Reaction sequence 19 (genes listed for only part of it)
1. D-Ribulose 5-phosphate + Formaldehyde <=> D-arabino-Hex-3-ulose 6-phosphate. Reaction R05338. No gene is listed for this step.
2. D-arabino-Hex-3-ulose 6-phosphate <=> D-Fructose 6-phosphate. Reaction R05339. No gene is listed for this step.
3. D-Fructose 6-phosphate <=> D-Fructose 1,6-bisphosphate. ATP + D-Fructose 6-phosphate <=> ADP + D-Fructose 1,6-bisphosphate (R00756, EC 2.7.1.11). Catalysed by 6-phosphofructokinase 1: pfkA (H9Q77_02365); ATP-dependent phosphofructokinase / diphosphate-dependent phosphofructokinase: H9Q77_07065, H9Q77_15000.
4. D-Fructose 1,6-bisphosphate <=> D-Glyceraldehyde 3-phosphate. D-Fructose 1,6-bisphosphate <=> Glycerone phosphate + D-Glyceraldehyde 3-phosphate (R01068, EC 4.1.2.13). Catalysed by fructose-bisphosphate aldolase, class II: fba (H9Q77_01085).

Further reactions
  N-Succinyl-2-L-amino-6-oxoheptanedioate => N-Succinyl-LL-2,6-diaminoheptanedioate. N-Succinyl-LL-2,6-diaminoheptanedioate + 2-Oxoglutarate <=> N-Succinyl-2-L-amino-6-oxoheptanedioate + L-Glutamate (R04475, EC 2.6.1.17). Catalysed by acetylornithine/N-succinyldiaminopimelate aminotransferase: H9Q77_04585.
  L-2-Amino-6-oxoheptanedioate => meso-2,6-Diaminoheptanedioate. meso-2,6-Diaminoheptanedioate + NADP+ + H2O <=> L-2-Amino-6-oxoheptanedioate + Ammonia + NADPH + H+ (R02755, EC 1.4.1.16). Catalysed by diaminopimelate dehydrogenase: H9Q77_06990.
  L-Threonine => 2-Oxobutanoate. L-Threonine <=> 2-Oxobutanoate + Ammonia (R00996, EC 4.3.1.19). Catalysed by threonine dehydratase: H9Q77_07160.
  O-Phospho-L-homoserine => L-Threonine. O-Phospho-L-homoserine + H2O <=> L-Threonine + Orthophosphate (R01466, EC 4.2.3.1). Catalysed by threonine synthase: H9Q77_08565.
  L-Arogenate => L-Phenylalanine. L-Arogenate <=> L-Phenylalanine + H2O + CO2 (R00691, EC 4.2.1.51). Catalysed by chorismate mutase / prephenate dehydratase: pheA.
  D-Ribose 5-phosphate => 5-Phospho-alpha-D-ribose 1-diphosphate. ATP + D-Ribose 5-phosphate <=> AMP + 5-Phospho-alpha-D-ribose 1-diphosphate (R01049, EC 2.7.6.1). Catalysed by ribose-phosphate pyrophosphokinase: H9Q77_07285, H9Q77_13170.
  3-Methyl-2-oxobutanoic acid => alpha-Isopropylmalate. alpha-Isopropylmalate + CoA <=> Acetyl-CoA + 3-Methyl-2-oxobutanoic acid + H2O (R01213, EC 2.3.3.13). Catalysed by 2-isopropylmalate synthase: H9Q77_00205.
  alpha-Isopropylmalate => (2R,3S)-3-Isopropylmalate. (2R,3S)-3-Isopropylmalate <=> alpha-Isopropylmalate (R10170, EC 4.2.1.33). Catalysed by 3-isopropylmalate/(R)-2-methylmalate dehydratase large subunit: leuC; 3-isopropylmalate/(R)-2-methylmalate dehydratase small subunit: leuD.
  (2R,3S)-3-Isopropylmalate => 4-Methyl-2-oxopentanoate. (2R,3S)-3-Isopropylmalate + NAD+ <=> 4-Methyl-2-oxopentanoate + CO2 + NADH + H+ (R10052, EC 1.1.1.85). Catalysed by 3-isopropylmalate dehydrogenase: leuB.
  L-Aspartate <=> Oxaloacetate. L-Aspartate + 2-Oxoglutarate <=> Oxaloacetate + L-Glutamate (R00355, EC 2.6.1.1). Catalysed by aspartate aminotransferase: H9Q77_01275.
  L-Aspartate => L-Asparagine. ATP + L-Aspartate + Ammonia <=> AMP + Diphosphate + L-Asparagine (R00483, EC 6.3.1.1). Catalysed by aspartate--ammonia ligase: H9Q77_03830.
  L-Aspartate => L-Asparagine. ATP + L-Aspartate + L-Glutamine + H2O <=> AMP + Diphosphate + L-Asparagine + L-Glutamate (R00578, EC 6.3.5.4). Catalysed by asparagine synthase (glutamine-hydrolysing): H9Q77_05025.
  L-Glutamate => L-Glutamine. ATP + L-Glutamate + Ammonia <=> ADP + Orthophosphate + L-Glutamine (R00253, EC 6.3.1.2). Catalysed by glutamine synthetase: H9Q77_01410, H9Q77_01415, glnA (H9Q77_03485).
  L-Glutamine => L-Glutamate. 2 L-Glutamate + NADP+ <=> L-Glutamine + 2-Oxoglutarate + NADPH + H+ (R00114, EC 1.4.1.13). Catalysed by glutamate synthase (NADPH) large chain: gltB (H9Q77_04345); glutamate synthase (NADPH) small chain: H9Q77_04350, gltA (H9Q77_07855).
  L-Threonine <=> Glycine. L-Threonine <=> Glycine + Acetaldehyde (R00751, EC 4.1.2.48). Catalysed by threonine aldolase: H9Q77_06270.
  Glycine <=> L-Serine. 5,10-Methylenetetrahydrofolate + Glycine + H2O <=> Tetrahydrofolate + L-Serine (R00945, EC 2.1.2.1). Catalysed by glycine hydroxymethyltransferase: H9Q77_10440.
  L-Serine => Pyruvate. L-Serine <=> Pyruvate + Ammonia (R00220, EC 4.3.1.17, 4.3.1.19). Catalysed by L-serine dehydratase: sdaAA (H9Q77_08380), sdaAB (H9Q77_08385); threonine dehydratase: H9Q77_07160.
  (S)-1-Pyrroline-5-carboxylate => L-Proline. L-Proline + NAD+ <=> (S)-1-Pyrroline-5-carboxylate + NADH + H+ (R01248, EC 1.5.1.2). Catalysed by pyrroline-5-carboxylate reductase: proC.
  O-Phospho-L-serine => L-Cysteine. O-Phospho-L-serine + Hydrogen sulfide <=> L-Cysteine + Orthophosphate (R07274, EC 2.5.1.47). Catalysed by cysteine synthase: cysK.
  L-Histidinol => L-Histidine. L-Histidinol + 2 NAD+ + H2O <=> L-Histidine + 2 NADH + 2 H+ (R01158, EC 1.1.1.23). Catalysed by histidinol dehydrogenase: hisD.
  L-Leucine <=> 4-Methyl-2-oxopentanoate. L-Leucine + 2-Oxoglutarate <=> 4-Methyl-2-oxopentanoate + L-Glutamate (R01090, EC 2.6.1.42). Catalysed by branched-chain amino acid aminotransferase: H9Q77_10125.

This pathway is Biosynthesis of amino acids - Simiaoa sunii.
KEGG pathway ssun01230
Class: Pathway map

This map presents a modular architecture of the biosynthesis pathways of twenty amino acids, which may be viewed as consisting of the core part and its extensions. The core part is the KEGG module for conversion of three-carbon compounds from glyceraldehyde-3P to pyruvate, together with the pathways around serine and glycine. This KEGG module is the most conserved one in the KEGG MODULE database and is found in almost all the completely sequenced genomes. The extensions are the pathways containing the reaction modules RM001, RM033, RM032, and RM002 for biosynthesis of branched-chain amino acids (left) and basic amino acids (bottom), and the pathways for biosynthesis of histidine and aromatic amino acids (top right). It is interesting to note that the so-called essential amino acids that cannot be synthesized in human and other organisms generally appear in these extensions. Furthermore, the bottom extension of basic amino acids appears to be most divergent containing multiple pathways for lysine biosynthesis and multiple gene sets for arginine biosynthesis.

Modules complete in this genome
  Lysine biosynthesis, DAP dehydrogenase pathway, aspartate => lysine (M00526)
  Lysine biosynthesis, DAP aminotransferase pathway, aspartate => lysine (M00527)
  Valine/isoleucine biosynthesis, pyruvate => valine / 2-oxobutanoate => isoleucine (M00019)
  Serine biosynthesis, glycerate-3P => serine (M00020)
  Cysteine biosynthesis, serine => cysteine (M00021)
  Tryptophan biosynthesis, chorismate => tryptophan (M00023)
  Ornithine biosynthesis, glutamate => ornithine (M00028)
  Citrate cycle, first carbon oxidation, oxaloacetate => 2-oxoglutarate (M00010)
  Glycolysis, core module involving three-carbon compounds (M00002)
  PRPP biosynthesis, ribose-5P => PRPP (M00005)
  Pentose phosphate pathway, non-oxidative phase, fructose-6P => ribose-5P (M00007)
  Proline biosynthesis, glutamate => proline (M00015)
  Methionine biosynthesis, aspartate => homoserine => methionine (M00017)
  Threonine biosynthesis, aspartate => homoserine => threonine (M00018)
  Isoleucine biosynthesis, threonine => 2-oxobutanoate => isoleucine (M00570)
  Leucine biosynthesis, 2-oxoisovalerate => 2-oxoisocaproate (M00432)
  Arginine biosynthesis, ornithine => arginine (M00844)
